Cardiolipin Biosynthesis CL(12:0/i-17:0/20:0/a-21:0) (PW196131)

Organism: Homo sapiens
Category: Metabolic

Summary:
Cardiolipin (CL) is an important component of the inner mitochondrial membrane where it constitutes about 20% of the total lipid composition. It is essential for the optimal function of numerous enzymes that are involved in mitochondrial energy metabolism (Wikipedia). Cardiolipin biosynthesis occurs mainly in the mitochondria, but there also exists an alternative synthesis route for CDP-diacylglycerol that takes place in the endoplasmic reticulum. This second route may supplement this pathway. All membrane-localized enzymes are coloured dark green in the image. First, dihydroxyacetone phosphate (or glycerone phosphate) from glycolysis is used by the cytosolic enzyme glycerol-3-phosphate dehydrogenase [NAD(+)] to synthesize sn-glycerol 3-phosphate. Second, the mitochondrial outer membrane enzyme glycerol-3-phosphate acyltransferase esterifies an acyl-group to the sn-1 position of sn-glycerol 3-phosphate to form 1-acyl-sn-glycerol 3-phosphate (lysophosphatidic acid or LPA). Third, the enzyme 1-acyl-sn-glycerol-3-phosphate acyltransferase converts LPA into phosphatidic acid (PA or 1,2-diacyl-sn-glycerol 3-phosphate) by esterifying an acyl-group to the sn-2 position of the glycerol backbone. PA is then transferred to the inner mitochondrial membrane to continue cardiolipin synthesis. Fourth, magnesium-dependent phosphatidate cytidylyltransferase catalyzes the conversion of PA into CDP-diacylglycerol. Fifth, CDP-diacylglycerol--glycerol-3-phosphate 3-phosphatidyltransferase synthesizes phosphatidylglycerophosphate (PGP). Sixth, phosphatidylglycerophosphatase and protein-tyrosine phosphatase dephosphorylates PGP to form phosphatidylglycerol (PG). Last, cardiolipin synthase catalyzes the synthesis of cardiolipin by transferring a phosphatidyl group from a second CDP-diacylglycerol to PG. It requires a divalent metal cation cofactor.

Proteins:
Glycerol-3-phosphate dehydrogenase [NAD(+)], cytoplasmic (GPD1, P21695); 1-Acyl-sn-glycerol-3-phosphate acyltransferase epsilon (AGPAT5, Q9NUQ2); Phosphatidate cytidylyltransferase 2 (CDS2, O95674); CDP-diacylglycerol--glycerol-3-phosphate 3-phosphatidyltransferase, mitochondrial (PGS1, Q32NB8); Phosphatidylglycerophosphatase and protein-tyrosine phosphatase 1 (PTPMT1, Q8WUK0); Glycerol-3-phosphate acyltransferase

Genes in the diagram:
GPAM

Metabolites:
Coenzyme A; Cytidine monophosphate; Cytidine triphosphate; Dihydroxyacetone phosphate; Glycerol 3-phosphate; Hydrogen Ion; Isoheptadecanoyl-CoA; Lauroyl-CoA; LysoPA(12:0/0:0); NAD; NADH; PG(16:0/16:0); Phosphate; Pyrophosphate; Water

Reactions among these elements:
1. Dihydroxyacetone phosphate + NADH => Glycerol 3-phosphate + NAD; catalysed by Glycerol-3-phosphate dehydrogenase [NAD(+)], cytoplasmic (GPD1)
2. Lauroyl-CoA + Glycerol 3-phosphate => Coenzyme A + LysoPA(12:0/0:0); catalysed by Glycerol-3-phosphate acyltransferase (GPAM), glycerol-3-phosphate acyltransferase

References:
PMID 16678169, PMID 21173190, PMID 22409430, PMID 16460752